One subsystem of AGORA 1.03 Escherichia sp. 4_1_40B, a genome-scale metabolic model of Escherichia sp. 4_1_40B: 79 reactions and 47 genes.

1. 2,3-Cyclic UMP 3-nucleotidohydrolase
   2,3-cyclic UMP(1-) + H2O → 3-UMP(2-) + H+  (cytosol)
   Genes: 457401.3.peg.3871

2. 2,3-Cyclic CMP 3-nucleotidohydrolase
   2,3-Cyclic CMP + H2O → 3-cmp + H+  (cytosol)
   Genes: 457401.3.peg.3871

3. 2,3-Cyclic AMP 3-nucleotidohydrolase
   2,3-Cyclic AMP + H2O → 3-AMP(2-) + H+  (cytosol)
   Genes: 457401.3.peg.3871

4. 2,3-Cyclic GMP 3-nucleotidohydrolase
   2,3-Cyclic GMP + H2O → 3-GMP + H+  (cytosol)
   Genes: 457401.3.peg.3871

5. Adenylate Kinase, EC 2.7.4.3
   AMP + ATP ⇌ 2 ADP  (cytosol)
   Genes: 457401.3.peg.2189

6. adenylate kinase (Inorganic triphosphate), EC 2.7.4.3
   AMP + triphosphate(5-) ⇌ ADP + Diphosphate  (cytosol)
   Genes: 457401.3.peg.2189

7. Adentylate Kinase (GTP), EC 2.7.4.10, 2.7.4.4
   AMP + GTP ⇌ ADP + GDP  (cytosol)
   Genes: 457401.3.peg.2189

8. Adenylate Cyclase, EC 4.6.1.1
   ATP → 3,5-cyclic AMP(1-) + Diphosphate  (cytosol)
   Genes: 457401.3.peg.3138 or 457401.3.peg.4590

9. ADPribose Diphosphatase, EC 3.6.1.13
   ADPribose + H2O → AMP + 2 H+ + alpha-D-Ribose 5-phosphate  (cytosol)
   Genes: 457401.3.peg.3158

10. Adenylyl-Selenate Kinase, EC 2.7.1.25
   Adenylylselenate + ATP → 3-Phosphoadenylylselenate + ADP + H+  (cytosol)
   Genes: 457401.3.peg.2792

11. AMP nucleosidase, EC 3.2.2.4
   AMP + H2O → Adenine + alpha-D-Ribose 5-phosphate  (cytosol)
   Genes: 457401.3.peg.55

12. adenine deaminase, EC 3.5.4.2
   Adenine + H2O + H+ → Hypoxanthine + Ammonium  (cytosol)
   Genes: 457401.3.peg.4023

13. hypoxanthine dehydrogenase, EC 1.17.1.4
   H2O + Hypoxanthine + NAD+ → H+ + NADH + Xanthine  (cytosol)
   Genes: 457401.3.peg.2385 or (457401.3.peg.2672 and 457401.3.peg.2673 and 457401.3.peg.2674)

14. Purine-Nucleoside Phosphorylase (Xanthosine), EC 2.4.2.-, 2.4.2.1
   phosphate + xanthosine ⇌ alpha-D-Ribose 1-phosphate + Xanthine  (cytosol)
   Genes: 457401.3.peg.3485 or 457401.3.peg.989

15. Purine-Nucleoside Phosphorylase (Adenosine), EC 2.4.2.1
   Adenosine + phosphate ⇌ Adenine + alpha-D-Ribose 1-phosphate  (cytosol)
   Genes: 457401.3.peg.3485 or 457401.3.peg.989

16. Ap4A hydrolase, EC 3.6.1.41
   P(1),P(4)-bis(5-adenosyl) tetraphosphate(4-) + H2O → 2 ADP + 2 H+  (cytosol)
   Genes: 457401.3.peg.3552

17. 3, 5-Bisphosphate Nucleotidase, EC 3.1.3.7, 3.1.3.97
   H2O + adenosine 3,5-bismonophosphate(4-) → AMP + phosphate  (cytosol)
   Genes: 457401.3.peg.3872

18. ATPcytidine 5-Phosphotransferase, EC 2.7.1.213, 2.7.1.48
   ATP + Cytidine → ADP + CMP + H+  (cytosol)
   Genes: 457401.3.peg.2082

19. cytidine kinase (GTP), EC 2.7.1.213, 2.7.1.48
   Cytidine + GTP → CMP + GDP + H+  (cytosol)
   Genes: 457401.3.peg.2082

20. Cytidylate Kinase (CMP), EC 2.7.4.14, 2.7.4.25
   ATP + CMP ⇌ ADP + CDP  (cytosol)
   Genes: 457401.3.peg.1287

21. adenylate kinase (CTP)
   AMP + CTP ⇌ ADP + CDP  (cytosol)
   Genes: 457401.3.peg.2189

22. Nucleoside-Diphosphate Kinase (ATP:CDP), EC 2.7.4.6
   ATP + CDP ⇌ ADP + CTP  (cytosol)
   Genes: 457401.3.peg.879

23. dCTP deaminase, EC 3.5.4.13
   CTP + H2O + H+ → Ammonium + UTP  (cytosol)
   Genes: 457401.3.peg.2083

24. CTP Synthase (NH3), EC 6.3.4.2
   ATP + Ammonium + UTP → ADP + CTP + 2 H+ + phosphate  (cytosol)
   Genes: 457401.3.peg.2768

25. ribonucleoside-triphosphate reductase (CTP), EC 1.17.4.2
   CTP + Reduced thioredoxin → dCTP + H2O + Oxidized thioredoxin  (cytosol)
   Genes: 457401.3.peg.3894

26. adenylate kinase (dCTP)
   AMP + dCTP ⇌ ADP + dCDP  (cytosol)
   Genes: 457401.3.peg.2189

27. Cytidylate Kinase (dCMP), EC 2.7.4.13, 2.7.4.14, 2.7.4.25
   ATP + dCMP ⇌ ADP + dCDP  (cytosol)
   Genes: 457401.3.peg.1287

28. Nucleoside-Diphosphate Kinase (ATP:dCDP), EC 2.7.4.6
   ATP + dCDP ⇌ ADP + dCTP  (cytosol)
   Genes: 457401.3.peg.879

29. dCTP deaminase, EC 3.5.4.13
   dCTP + H2O + H+ → dUTP + Ammonium  (cytosol)
   Genes: 457401.3.peg.2083

30. adenylate kinase (dUTP)
   AMP + dUTP ⇌ ADP + dUDP  (cytosol)
   Genes: 457401.3.peg.2189

31. Nucleoside-Diphosphate Kinase (ATP:dUDP), EC 2.7.4.6
   ATP + dUDP ⇌ ADP + dUTP  (cytosol)
   Genes: 457401.3.peg.879

32. ATP:dUMP Phosphotransferase
   ATP + dUMP ⇌ ADP + dUDP  (cytosol)
   Genes: 457401.3.peg.3676

33. UTPcytidine 5-phosphotransferase
   Cytidine + UTP → CMP + H+ + UDP  (cytosol)
   Genes: 457401.3.peg.2082

34. Nucleoside-Diphosphate Kinase (ATP:UDP), EC 2.7.4.6
   ATP + UDP ⇌ ADP + UTP  (cytosol)
   Genes: 457401.3.peg.879

35. ribonucleoside-triphosphate reductase (UTP), EC 1.17.4.2
   Reduced thioredoxin + UTP → dUTP + H2O + Oxidized thioredoxin  (cytosol)
   Genes: 457401.3.peg.3894

36. Uridine triphosphate:AMP phosphotransferase
   AMP + UTP ⇌ ADP + UDP  (cytosol)
   Genes: 457401.3.peg.2189

37. Ribonucleoside-Diphosphate Reductase (CDP), EC 1.17.4.1
   CDP + Reduced thioredoxin → dCDP + H2O + Oxidized thioredoxin  (cytosol)
   Genes: (457401.3.peg.1646 and 457401.3.peg.1647) or (457401.3.peg.2867 and 457401.3.peg.2868 and 457401.3.peg.2869)

38. Deoxyguanylate Kinase (dGMP:ATP), EC 2.7.4.12, 2.7.4.13, 2.7.4.8
   ATP + dGMP ⇌ ADP + dGDP  (cytosol)
   Genes: 457401.3.peg.3376 or 457401.3.peg.4042

39. adenylate kinase (dGTP)
   AMP + dGTP ⇌ ADP + dGDP  (cytosol)
   Genes: 457401.3.peg.2189

40. Nucleoside-Diphosphate Kinase (ATP:dGDP), EC 2.7.4.6
   ATP + dGDP ⇌ ADP + dGTP  (cytosol)
   Genes: 457401.3.peg.879

41. Deoxyuridine Kinase (ATP:Deoxyuridine), EC 2.7.1.145, 2.7.1.21
   ATP + Deoxyuridine → ADP + dUMP + H+  (cytosol)
   Genes: 457401.3.peg.811

42. Thymidylate Synthase, EC 2.1.1.45
   dUMP + 5,10-Methylenetetrahydrofolate → 7,8-Dihydrofolate + dTMP  (cytosol)
   Genes: 457401.3.peg.2721

43. DTMP Kinase, EC 2.7.4.12, 2.7.4.13, 2.7.4.9
   ATP + dTMP → ADP + dTDP  (cytosol)
   Genes: 457401.3.peg.1095

44. adenylate kinase (dTTP)
   AMP + dTTP ⇌ ADP + dTDP  (cytosol)
   Genes: 457401.3.peg.2189

45. Nucleoside-Diphosphate Kinase (ATP:dTDP), EC 2.7.4.6
   ATP + dTDP ⇌ ADP + dTTP  (cytosol)
   Genes: 457401.3.peg.879

46. Deoxyuridine Phosphorylase, EC 2.4.2.1, 2.4.2.2, 2.4.2.3
   Deoxyuridine + phosphate ⇌ 2-Deoxy-D-ribose 1-phosphate + uracil  (cytosol)
   Genes: 457401.3.peg.3485

47. guanosine-5-triphosphate,3-diphosphate diphosphatase, EC 3.6.1.11, 3.6.1.40
   Guanosine 3-diphosphate 5-triphosphate + H2O → H+ + phosphate + Guanosine 3,5-bis(diphosphate)  (cytosol)
   Genes: 457401.3.peg.4564

48. guanosine-3,5-bis(diphosphate) 3-diphosphatase, EC 3.1.7.2
   H2O + Guanosine 3,5-bis(diphosphate) → GDP + Diphosphate  (cytosol)
   Genes: 457401.3.peg.4040

49. Inosine hydrolase, EC 3.2.2.1, 3.2.2.2, 3.2.2.8
   H2O + Inosine → Hypoxanthine + D-ribose  (cytosol)
   Genes: 457401.3.peg.1857 or 457401.3.peg.1990 or 457401.3.peg.3529

50. Nucleoside-Diphosphate Kinase (ATP:GDP), EC 2.7.4.6
   ATP + GDP ⇌ ADP + GTP  (cytosol)
   Genes: 457401.3.peg.879

51. 5-Nucleotidase (dAMP), EC 3.1.3.5, 3.1.3.89
   dAMP(2-) + H2O → 2-deoxyadenosine + phosphate  (cytosol)
   Genes: 457401.3.peg.2183

52. Deoxyadenosine Deaminase, EC 3.5.4.4
   2-deoxyadenosine + H2O + H+ → Deoxyinosine + Ammonium  (cytosol)
   Genes: 457401.3.peg.439

53. 5-Nucleotidase (AMP), EC 3.1.3.5
   AMP + H2O → Adenosine + phosphate  (cytosol)
   Genes: 457401.3.peg.2183

54. 5-Nucleotidase (dGMP), EC 3.1.3.5, 3.1.3.89
   dGMP + H2O → Deoxyguanosine + phosphate  (cytosol)
   Genes: 457401.3.peg.2183

55. Ribonucleoside-Diphosphate Reductase (ADP), EC 1.17.4.1
   ADP + Reduced thioredoxin → dADP + H2O + Oxidized thioredoxin  (cytosol)
   Genes: (457401.3.peg.1646 and 457401.3.peg.1647) or (457401.3.peg.2867 and 457401.3.peg.2868 and 457401.3.peg.2869)

56. adenylate kinase (dATP)
   AMP + dATP ⇌ ADP + dADP  (cytosol)
   Genes: 457401.3.peg.2189

57. guanylate kinase (GMPdATP), EC 2.7.4.8
   dATP + GMP ⇌ dADP + GDP  (cytosol)
   Genes: 457401.3.peg.3376 or 457401.3.peg.4042

58. Nucleoside-Diphosphate Kinase (ATP:dADP), EC 2.7.4.6
   ATP + dADP ⇌ ADP + dATP  (cytosol)
   Genes: 457401.3.peg.879

59. ATP:AMP Phosphotransferase Ec:2.7.4.11
   ATP + dAMP(2-) ⇌ ADP + dADP  (cytosol)
   Genes: 457401.3.peg.2189

60. Ribonucleoside-Diphosphate Reductase (GDP), EC 1.17.4.1
   GDP + Reduced thioredoxin → dGDP + H2O + Oxidized thioredoxin  (cytosol)
   Genes: (457401.3.peg.1646 and 457401.3.peg.1647) or (457401.3.peg.2867 and 457401.3.peg.2868 and 457401.3.peg.2869)

61. Ribonucleoside-Diphosphate Reductase (UDP), EC 1.17.4.1
   Reduced thioredoxin + UDP → dUDP + H2O + Oxidized thioredoxin  (cytosol)
   Genes: (457401.3.peg.1646 and 457401.3.peg.1647) or (457401.3.peg.2867 and 457401.3.peg.2868 and 457401.3.peg.2869)

62. ribonucleoside-triphosphate reductase (ATP), EC 1.17.4.2
   ATP + Reduced thioredoxin → dATP + H2O + Oxidized thioredoxin  (cytosol)
   Genes: 457401.3.peg.3894

63. ribonucleoside-triphosphate reductase (GTP), EC 1.17.4.2
   GTP + Reduced thioredoxin → dGTP + H2O + Oxidized thioredoxin  (cytosol)
   Genes: 457401.3.peg.3894

64. Sulfate Adenylyltransferase, EC 2.7.7.4
   ATP + H+ + sulfate → 5-adenylyl sulfate(2-) + Diphosphate  (cytosol)
   Genes: 457401.3.peg.2790 and 457401.3.peg.2791

65. Adenylyl-Sulfate Kinase, EC 2.7.1.25
   5-adenylyl sulfate(2-) + ATP → ADP + H+ + Phosphoadenosine phosphosulfate  (cytosol)
   Genes: 457401.3.peg.2792

66. Thymidine Kinase (ATP:Thymidine), EC 2.7.1.145, 2.7.1.21
   ATP + Thymidine → ADP + dTMP + H+  (cytosol)
   Genes: 457401.3.peg.811

67. UMP Kinase, EC 2.7.4.14, 2.7.4.22, 2.7.4.4
   ATP + UMP ⇌ ADP + UDP  (cytosol)
   Genes: 457401.3.peg.3676

68. Adenylosuccinate Synthase, EC 6.3.4.4
   L-aspartate(1-) + GTP + IMP → N6-(1,2-Dicarboxyethyl)-AMP + GDP + 2 H+ + phosphate  (cytosol)
   Genes: 457401.3.peg.3826

69. ITPcytidine 5-phosphotransferase
   Cytidine + ITP(3-) → CMP + H+ + IDP(3-)  (cytosol)
   Genes: 457401.3.peg.1287

70. Nucleoside-Diphosphate Kinase (ATP:IDP), EC 2.7.4.6
   ATP + IDP(3-) ⇌ ADP + ITP(3-)  (cytosol)
   Genes: 457401.3.peg.879

71. Guanylate Kinase (GMP:ATP), EC 2.7.4.8
   ATP + GMP ⇌ ADP + GDP  (cytosol)
   Genes: 457401.3.peg.3376 or 457401.3.peg.4042

72. GMP Reductase, EC 1.7.1.7
   GMP + 2 H+ + NADPH → IMP + NADP+ + Ammonium  (cytosol)
   Genes: 457401.3.peg.3606

73. IMP Dehydrogenase, EC 1.1.1.205
   H2O + IMP + NAD+ → H+ + NADH + Xanthosine 5-phosphate  (cytosol)
   Genes: 457401.3.peg.890

74. GMP Synthase, EC 6.3.5.2
   ATP + L-glutamine + H2O + Xanthosine 5-phosphate → AMP + L-glutamate(1-) + GMP + 2 H+ + Diphosphate  (cytosol)
   Genes: 457401.3.peg.891

75. 5-Nucleotidase (GMP), EC 3.1.3.5
   GMP + H2O → Guanosine + phosphate  (cytosol)
   Genes: 457401.3.peg.2183

76. Guanosine ribohydrolase, EC 3.2.2.1, 3.2.2.8
   Guanosine + H2O → Guanine + D-ribose  (cytosol)
   Genes: 457401.3.peg.1857 or 457401.3.peg.1990 or 457401.3.peg.3529

77. guanosine kinase, EC 2.7.1.73
   ATP + Guanosine → ADP + GMP + H+  (cytosol)
   Genes: 457401.3.peg.2186

78. 5-Nucleotidase (XMP), EC 3.1.3.5
   H2O + Xanthosine 5-phosphate → phosphate + xanthosine  (cytosol)
   Genes: 457401.3.peg.2183

79. Xanthosine hydrolase, EC 3.2.2.1
   H2O + xanthosine → D-ribose + Xanthine  (cytosol)
   Genes: 457401.3.peg.1857 or 457401.3.peg.1990 or 457401.3.peg.3529

Subsystem: Nucleotide interconversion